heterolactic fermentation in an organism or community that the file does not name
Subsystem of Rectum.out.p_ctg.gfa.seq.fa.len.linear.fa.bin.1402 (ParkinsonLab/ChickenGIT_modeling), a genome-scale metabolic model of an organism or community that the file does not name. It holds 39 reactions and 11 genes.

reaction | equation | compartment | EC | gene rule | PMID
2-phospho-D-glycerate hydro-lyase (phosphoenolpyruvate-forming) | 2-Phospho-D-glycerate <-> H2O + Phosphoenolpyruvate | cytosol | 4.2.1.11 | Rectum_out_p_ctg_gfa_seq_fa_len_linear_f_1181175_1179877 | -
ATP:pyruvate 2-O-phosphotransferase | H+ + ADP + Phosphoenolpyruvate -> ATP + Pyruvate | cytosol | 2.7.1.40 | Rectum_out_p_ctg_gfa_seq_fa_len_linear_f_1202976_1201618 | -
(R)-Lactate:NAD+ oxidoreductase | NAD + D-Lactate <-> H+ + Pyruvate + NADH | cytosol | 1.1.1.28 | Rectum_out_p_ctg_gfa_seq_fa_len_linear_f_266720_267700 | -
GTP:pyruvate 2-O-phosphotransferase | H+ + Phosphoenolpyruvate + GDP -> Pyruvate + GTP | cytosol | 2.7.1.40 | Rectum_out_p_ctg_gfa_seq_fa_len_linear_f_1202976_1201618 | -
CTP:pyruvate 2-O-phosphotransferase | H+ + Phosphoenolpyruvate + CDP -> Pyruvate + CTP | cytosol | 2.7.1.40 | Rectum_out_p_ctg_gfa_seq_fa_len_linear_f_1202976_1201618 | -
UTP:pyruvate 2-O-phosphotransferase | H+ + UDP + Phosphoenolpyruvate -> Pyruvate + UTP | cytosol | 2.7.1.40 | Rectum_out_p_ctg_gfa_seq_fa_len_linear_f_1202976_1201618 | -
ITP:pyruvate 2-O-phosphotransferase | H+ + Phosphoenolpyruvate + IDP -> Pyruvate + ITP | cytosol | 2.7.1.40 | Rectum_out_p_ctg_gfa_seq_fa_len_linear_f_1202976_1201618 | -
dATP:pyruvate 2-O-phosphotransferase | H+ + Phosphoenolpyruvate + dADP -> Pyruvate + dATP | cytosol | 2.7.1.40 | Rectum_out_p_ctg_gfa_seq_fa_len_linear_f_1202976_1201618 | -
dGTP:pyruvate 2-O-phosphotransferase | H+ + Phosphoenolpyruvate + dGDP -> Pyruvate + dGTP | cytosol | 2.7.1.40 | Rectum_out_p_ctg_gfa_seq_fa_len_linear_f_1202976_1201618 | -
NTP:pyruvate O2-phosphotransferase | H+ + Phosphoenolpyruvate + NDP -> Pyruvate + NTP | cytosol | 2.7.1.40 | Rectum_out_p_ctg_gfa_seq_fa_len_linear_f_1202976_1201618 | -
Ethanol:NAD+ oxidoreductase | NAD + Ethanol <-> H+ + NADH + Acetaldehyde | cytosol | 1.1.1.1 | Rectum_out_p_ctg_gfa_seq_fa_len_linear_f_172531_174447 or Rectum_out_p_ctg_gfa_seq_fa_len_linear_f_903192_902044 | -
acetaldehyde:NAD+ oxidoreductase (CoA-acetylating) | NAD + CoA + Acetaldehyde <-> H+ + NADH + Acetyl-CoA | cytosol | 1.2.1.10 | Rectum_out_p_ctg_gfa_seq_fa_len_linear_f_172531_174447 | -
acetyl-CoA:phosphate acetyltransferase | Phosphate + Acetyl-CoA <-> CoA + Acetylphosphate | cytosol | 2.3.1.8 | Rectum_out_p_ctg_gfa_seq_fa_len_linear_f_758310_757321 | -
D-glucose-6-phosphate aldose-ketose-isomerase | D-glucose-6-phosphate <-> D-fructose-6-phosphate | cytosol | 5.3.1.9 | Rectum_out_p_ctg_gfa_seq_fa_len_linear_f_300464_301672 | -
beta-D-Glucose 6-phosphate ketol-isomerase | beta-D-Glucose 6-phosphate <-> D-fructose-6-phosphate | cytosol | 5.3.1.9 | Rectum_out_p_ctg_gfa_seq_fa_len_linear_f_300464_301672 | -
Glycerol:NAD+ oxidoreductase | NAD + Glycerol <-> H+ + NADH + D-Glyceraldehyde | cytosol | 1.1.1.1 | Rectum_out_p_ctg_gfa_seq_fa_len_linear_f_172531_174447 or Rectum_out_p_ctg_gfa_seq_fa_len_linear_f_903192_902044 | -
D-Glyceraldehyde-3-phosphate:NAD+ oxidoreductase(phosphorylating) | Phosphate + NAD + Glyceraldehyde3-phosphate <-> H+ + NADH + 1,3-Bisphospho-D-glycerate | cytosol | 1.2.1.12 | Rectum_out_p_ctg_gfa_seq_fa_len_linear_f_1186829_1185837 | -
ATP:3-phospho-D-glycerate 1-phosphotransferase | ATP + 3-Phosphoglycerate <-> ADP + 1,3-Bisphospho-D-glycerate | cytosol | 2.7.2.3 | Rectum_out_p_ctg_gfa_seq_fa_len_linear_f_1185623_1184442 | -
butanal:NAD+ oxidoreductase (CoA-acylating) | NAD + CoA + Butanal <-> H+ + NADH + Butyryl-CoA | cytosol | 1.2.1.57 | Rectum_out_p_ctg_gfa_seq_fa_len_linear_f_172531_174447 | -
2,3-bisphospho-D-glycerate 2-phosphohydrolase | H2O + DPG -> Phosphate + 2 H+ + 3-Phosphoglycerate | cytosol | 5.4.2.11, 3.1.3.13 | Rectum_out_p_ctg_gfa_seq_fa_len_linear_f_781064_780372 | -
2-Phospho-D-glycerate 2,3-phosphomutase | 2-Phospho-D-glycerate <-> 3-Phosphoglycerate | cytosol | 5.4.2.12 | Rectum_out_p_ctg_gfa_seq_fa_len_linear_f_1183261_1181948 or Rectum_out_p_ctg_gfa_seq_fa_len_linear_f_781064_780372 | -
Retinol:NAD+ oxidoreductase | NAD + Retinol <-> H+ + NADH + Retinal | cytosol | 1.1.1.1 | Rectum_out_p_ctg_gfa_seq_fa_len_linear_f_172531_174447 or Rectum_out_p_ctg_gfa_seq_fa_len_linear_f_903192_902044 | -
Propane-1,3-diol:NAD+ 1-oxidoreductase | H+ + NADH + Propanal <-> NAD + Optal | cytosol | 1.1.1.1 | Rectum_out_p_ctg_gfa_seq_fa_len_linear_f_172531_174447 or Rectum_out_p_ctg_gfa_seq_fa_len_linear_f_903192_902044 | -
Phenylethylalcohol:NAD+ oxidoreductase | NAD + 2-phenylethanol <-> H+ + NADH + alpha-Tolualdehyde | cytosol | 1.1.1.1 | Rectum_out_p_ctg_gfa_seq_fa_len_linear_f_172531_174447 or Rectum_out_p_ctg_gfa_seq_fa_len_linear_f_903192_902044 | -
alpha-D-Glucose 6-phosphate ketol-isomerase | D-glucose-6-phosphate <-> beta-D-Glucose 6-phosphate | cytosol | 5.3.1.9 | Rectum_out_p_ctg_gfa_seq_fa_len_linear_f_300464_301672 | -
3-Phospho-D-erythronate hydro-lyase | 3-Phospho-D-erythronate <-> H2O + Phosphoenol-4-deoxy-3-tetrulosonate | cytosol | 4.2.1.11 | Rectum_out_p_ctg_gfa_seq_fa_len_linear_f_1181175_1179877 | -
4-Hydroxyphenylethanol:NAD+ oxidoreductase | NAD + Tyrosol <-> H+ + NADH + 4-Hydroxyphenylacetaldehyde | cytosol | 1.1.1.1 | Rectum_out_p_ctg_gfa_seq_fa_len_linear_f_172531_174447 or Rectum_out_p_ctg_gfa_seq_fa_len_linear_f_903192_902044 | -
rxn03282 | NAD + 5beta-Cholestane-3alpha,7alpha,26-triol <-> H+ + NADH + 3alpha,7alpha-Dihydroxy-5beta-cholestan-26-al | cytosol | 1.1.1.1 | Rectum_out_p_ctg_gfa_seq_fa_len_linear_f_172531_174447 or Rectum_out_p_ctg_gfa_seq_fa_len_linear_f_903192_902044 | -
3,4-Dihydroxyphenylethyleneglycol:NAD+ oxidoreductase | NAD + 3,4-Dihydroxyphenylethyleneglycol <-> H+ + NADH + 3,4-Dihydroxymandelaldehyde | cytosol | 1.1.1.1 | Rectum_out_p_ctg_gfa_seq_fa_len_linear_f_172531_174447 or Rectum_out_p_ctg_gfa_seq_fa_len_linear_f_903192_902044 | -
3-Methylbutanol:NAD(P) oxidoreductase | NAD + Isoamyl alcohol <-> H+ + NADH + 3-Methylbutanal | cytosol | 1.1.1.1 | Rectum_out_p_ctg_gfa_seq_fa_len_linear_f_172531_174447 or Rectum_out_p_ctg_gfa_seq_fa_len_linear_f_903192_902044 | -
1-hydroxymethylnaphthalene:NAD+ oxidoreductase | NAD + 1-Naphthalenemethanol <-> H+ + NADH + 1-Naphthaldehyde | cytosol | 1.1.1.1 | Rectum_out_p_ctg_gfa_seq_fa_len_linear_f_172531_174447 or Rectum_out_p_ctg_gfa_seq_fa_len_linear_f_903192_902044 | -
(2-naphthyl)methanol:NAD+ oxidoreductase | NAD + (2-Naphthyl)methanol <-> H+ + NADH + 2-Naphthaldehyde | cytosol | 1.1.1.1 | Rectum_out_p_ctg_gfa_seq_fa_len_linear_f_172531_174447 or Rectum_out_p_ctg_gfa_seq_fa_len_linear_f_903192_902044 | -
Trichloroethanol:NAD+ oxidoreductase | H+ + NADH + Chloral hydrate -> H2O + NAD + Trichloroethanol | cytosol | 1.1.1.1 | Rectum_out_p_ctg_gfa_seq_fa_len_linear_f_172531_174447 or Rectum_out_p_ctg_gfa_seq_fa_len_linear_f_903192_902044 | -
alcophosphamide:NAD+ oxidoreductase | H+ + NADH + Aldophosphamide <-> NAD + Alcophosphamide | cytosol | 1.1.1.1 | Rectum_out_p_ctg_gfa_seq_fa_len_linear_f_172531_174447 or Rectum_out_p_ctg_gfa_seq_fa_len_linear_f_903192_902044 | -
2-phenyl-1,3-propanediol monocarbamate:NAD+ oxidoreductase | NAD + 2-Phenyl-1,3-propanediol monocarbamate <-> H+ + NADH + 3-Carbamoyl-2-phenylpropionaldehyde | cytosol | 1.1.1.1 | Rectum_out_p_ctg_gfa_seq_fa_len_linear_f_172531_174447 or Rectum_out_p_ctg_gfa_seq_fa_len_linear_f_903192_902044 | -
4-hydroxy-5-phenyltetrahydro-1,3-oxazin-2-one:NAD+ oxidoreductase | NAD + 4-Hydroxy-5-phenyltetrahydro-1,3-oxazin-2-one <-> H+ + NADH + 5-Phenyl-1,3-oxazinane-2,4-dione | cytosol | 1.1.1.1 | Rectum_out_p_ctg_gfa_seq_fa_len_linear_f_172531_174447 or Rectum_out_p_ctg_gfa_seq_fa_len_linear_f_903192_902044 | -
trans-3-Chloro-2-propene-1-ol:NAD+ oxidoreductase | NAD + trans-3-Chloro-2-propene-1-ol <-> H+ + NADH + 3-Chloroallyl aldehyde | cytosol | 1.1.1.1 | Rectum_out_p_ctg_gfa_seq_fa_len_linear_f_172531_174447 or Rectum_out_p_ctg_gfa_seq_fa_len_linear_f_903192_902044 | -
cis-3-Chloro-2-propene-1-ol:NAD+ oxidoreductase | NAD + cis-3-Chloro-2-propene-1-ol <-> H+ + NADH + cis-3-Chloroallyl aldehyde | cytosol | 1.1.1.1 | Rectum_out_p_ctg_gfa_seq_fa_len_linear_f_172531_174447 or Rectum_out_p_ctg_gfa_seq_fa_len_linear_f_903192_902044 | -
alpha-D-Glucose 6-phosphate ketol-isomerase | 6-O-phosphonato-alpha-D-glucopyranose <-> 6-O-phosphonato-beta-D-fructofuranose | cytosol | 5.3.1.9 | Rectum_out_p_ctg_gfa_seq_fa_len_linear_f_300464_301672 | -

Genes: Rectum_out_p_ctg_gfa_seq_fa_len_linear_f_1202976_1201618, Rectum_out_p_ctg_gfa_seq_fa_len_linear_f_172531_174447, Rectum_out_p_ctg_gfa_seq_fa_len_linear_f_758310_757321, Rectum_out_p_ctg_gfa_seq_fa_len_linear_f_1181175_1179877, Rectum_out_p_ctg_gfa_seq_fa_len_linear_f_266720_267700, Rectum_out_p_ctg_gfa_seq_fa_len_linear_f_903192_902044, Rectum_out_p_ctg_gfa_seq_fa_len_linear_f_300464_301672, Rectum_out_p_ctg_gfa_seq_fa_len_linear_f_1186829_1185837, Rectum_out_p_ctg_gfa_seq_fa_len_linear_f_1185623_1184442, Rectum_out_p_ctg_gfa_seq_fa_len_linear_f_781064_780372, Rectum_out_p_ctg_gfa_seq_fa_len_linear_f_1183261_1181948